Pyrimidine catabolism in an organism or community that the file does not name
Subsystem of SRR9206125.asm1 (Gibbons-Lab/2021_microbiome_course_data), a genome-scale metabolic model of an organism or community that the file does not name. It holds 4 reactions and 2 genes.
The model file names no subsystems; reactions are grouped by the subsystem or pathway that their identifiers have in BiGG, VMH, KEGG or MetaCyc, so a group may be only a fragment of its pathway.

1. Dihydropyrimidinase (dihydrothymine), EC 3.5.2.2
   5,6-Dihydrothymine + H2O -> 3-Ureidoisobutyrate + H+  (cytosol)
   Genes: k141_0_178
   Rhea 37335, 37336; MetaNetX MNXR97433

2. Beta-ureidopropionase (D-3-amino-isobutanoate forming)
   3-Ureidoisobutyrate + H2O + 2 H+ -> D-3-Amino-isobutanoate + CO2 + Ammonium  (cytosol)
   MetaNetX MNXR96346

3. Dihydrouracil dehydrogenase (NADP), EC 1.3.1.2
   5,6-dihydrouracil + NADP+ <-> H+ + NADPH + Uracil  (cytosol)
   Genes: k141_0_182
   Rhea 18093, 18094; KEGG R00978; MetaNetX MNXR97814

4. Dihydrothymin dehydrogenase (NADP), EC 1.3.1.2
   5,6-Dihydrothymine + NADP+ <-> H+ + NADPH + Thymine  (cytosol)
   Genes: k141_0_182
   MetaNetX MNXR97815

Genes: k141_0_178, k141_0_182